SRR9275141.asm1 (Gibbons-Lab/2021_microbiome_course_data): Carbohydrates and related molecules
Organism: an organism or community that the file does not name
9 reactions and 5 genes.
The model file names no subsystems; reactions are grouped by the subsystem or pathway that their identifiers have in BiGG, VMH, KEGG or MetaCyc, so a group may be only a fragment of its pathway.

reaction | equation | compartment | EC | gene rule | PMID
ALDD3: Aldehyde dehydrogenase  propanal  NAD | H2O + NAD+ + Propanal -> 2 H+ + NADH + Propionate (n-C3:0) | cytosol | - | k141_42_145 | -
ALDD31_1: Aldehyde dehydrogenase  aminoacetaldehyde  NAD | Aminoacetaldehyde C2H5NO + H2O + NAD+ -> Glycine + 2 H+ + NADH | cytosol | - | k141_42_145 | -
ALDD4x: Aldehyde dehydrogenase  methylmalonate semialdehyde  NAD | H2O + S Methylmalonate semialdehyde + NAD+ -> 2 H+ + Methylmalonate + NADH | cytosol | - | k141_42_145 | -
ALDD6: Aldehyde dehydrogenase  hexanal  NAD | H2O + Hexanal + NAD+ -> 2 H+ + Hexanoate (n-C6:0) + NADH | cytosol | 1.2.1.3, 1.2.1.36, 1.2.1.48, 1.2.1.5 | k141_42_145 | -
ARABRr: Arabinose reductase | L-Arabinose + H+ + NADPH <-> L Arabinitol + NADP+ | cytosol | 1.1.1.2, 1.1.1.21 | k141_7_1 | -
LAAF: Alpha N arabinofuranosidase | Alpha L Arabinan + 3 H2O -> 3 L-Arabinose | extracellular space | - | k141_31_17 | -
MCA: Methyl cis aconitase | 2-Methylcitrate <-> Methylisocitrate | cytosol | - | - | -
MLTG6: Maltodextrin glucosidase  dextrin | Dextrin + 2 H2O -> 2 D-Glucose | cytosol | - | k141_6_3 | -
TARTDC: Tartrate decarboxylase | H+ + L-tartrate -> CO2 + (R)-Glycerate | cytosol | 4.1.1.73 | k141_13_11 | -